Phenylalanine, tyrosine and tryptophan biosynthesis in Thermococcus sp. (strain CGMCC 1.5172 / 4557)
Subsystem of Path2Models BMID000000140922, a genome-scale metabolic model of Thermococcus sp. (strain CGMCC 1.5172 / 4557). It holds 7 reactions and 4 genes.
The model assigns no subsystems; reactions are grouped by the KEGG pathway of their KEGG reaction, so a group may be only a fragment of its pathway. Arrows are two-way because the pipeline did not curate directions.

1. L-tyrosine:2-oxoglutarate aminotransferase (MNXR32524_i), EC 2.6.1.1, 2.6.1.5, 2.6.1.57, 2.6.1.9
   2-oxoglutarate + L-tyrosine zwitterion <-> 3-(4-hydroxyphenyl)pyruvate + L-glutamate  (intracellular)
   Genes: GQS_RS09390 or GQS_RS01500

2. L-Tyrosine:oxygen oxidoreductase (deaminating) (MNXR14134_i), EC 1.4.3.2
   H(+) + H2O + dioxygen + L-tyrosine zwitterion <-> H(+) + NH4(+) + 3-(4-hydroxyphenyl)pyruvate + hydrogen peroxide  (intracellular)
   Genes: GQS_RS01500 or GQS_RS09390

3. L-tyrosine:pyruvate aminotransferase (MNXR18726_i), EC 2.6.1.58
   pyruvate + L-tyrosine zwitterion <-> 3-(4-hydroxyphenyl)pyruvate + L-alanine zwitterion  (intracellular)
   Genes: GQS_RS01500 or GQS_RS09390

4. L-phenylalanine:pyruvate aminotransferase (MNXR8072_i), EC 2.6.1.58
   pyruvate + L-phenylalanine <-> keto-phenylpyruvate + L-alanine zwitterion  (intracellular)
   Genes: GQS_RS01500 or GQS_RS09390

5. L-Phenylalanine:2-oxoglutarate aminotransferase (MNXR32168_i), EC 2.6.1.1, 2.6.1.24, 2.6.1.42, 2.6.1.5, 2.6.1.57, 2.6.1.58, 2.6.1.60, 2.6.1.7, 2.6.1.9
   2-oxoglutarate + L-phenylalanine <-> keto-phenylpyruvate + L-glutamate  (intracellular)
   Genes: GQS_RS01500 or GQS_RS09390 or MetaCyc_GHEX_453_MONOMER or MetaCyc_GHEX_1906_MONOMER

6. L-phenylalanine:NAD+ oxidoreductase (deaminating) (MNXR7121_i), EC 1.4.1.20, 1.4.1.9
   H2O + NAD(+) + L-phenylalanine <-> H(+) + NADH(2-) + NH4(+) + keto-phenylpyruvate  (intracellular)
   Genes: GQS_RS01500 or GQS_RS09390

7. L-Phenylalanine:oxygen oxidoreductase (deaminating) (MNXR10200_i), EC 1.4.3.2
   H2O + dioxygen + L-phenylalanine <-> NH4(+) + keto-phenylpyruvate + hydrogen peroxide  (intracellular)
   Genes: GQS_RS01500 or GQS_RS09390

Genes: GQS_RS09390, GQS_RS01500, MetaCyc_GHEX_453_MONOMER, MetaCyc_GHEX_1906_MONOMER